# Nucleotide metabolism - Adlercreutzia equolifaciens
KEGG pathway aeq01232
Organism: Adlercreutzia equolifaciens (Prokaryotes > Bacteria > Actinomycetota > Adlercreutzia)
Genes are placed on KEGG's reference pathway by orthology. The organism may not use every step.
Class: Pathway map

## Guanine ribonucleotide biosynthesis, IMP => GDP,GTP (module M00050, complete in this genome)
1) IMP => Xanthosine 5'-phosphate. IMP + NAD+ + H2O <=> Xanthosine 5'-phosphate + NADH + H+ (R01130, EC 1.1.1.205). Catalysed by IMP dehydrogenase: AEQU_1873.
2) Xanthosine 5'-phosphate => GMP. ATP + Xanthosine 5'-phosphate + Ammonia <=> AMP + Diphosphate + GMP (R01230, EC 6.3.5.2). Catalysed by GMP synthase (glutamine-hydrolysing): AEQU_1769, AEQU_2067. Alternatively: ATP + Xanthosine 5'-phosphate + L-Glutamine + H2O <=> AMP + Diphosphate + GMP + L-Glutamate (R01231, EC 6.3.5.2). Catalysed by GMP synthase (glutamine-hydrolysing): AEQU_1769, AEQU_2067.
3) GMP <=> GDP. ATP + GMP <=> ADP + GDP (R00332, EC 2.7.4.8). Catalysed by guanylate kinase: AEQU_1095.
4) GDP <=> GTP. ATP + GDP <=> ADP + GTP (R00330, EC 2.7.4.6). Catalysed by nucleoside-diphosphate kinase: AEQU_0875.

## Pyrimidine ribonucleotide biosynthesis, UMP => UDP/UTP,CDP/CTP (module M00052, complete in this genome)
1) UMP <=> UDP. ATP + UMP <=> ADP + UDP (R00158, EC 2.7.4.22). Catalysed by uridylate kinase: AEQU_0151.
2) UDP <=> UTP. ATP + UDP <=> ADP + UTP (R00156, EC 2.7.4.6). Catalysed by nucleoside-diphosphate kinase: AEQU_0875.
3) UTP => CTP. ATP + UTP + Ammonia <=> ADP + Orthophosphate + CTP (R00571, EC 6.3.4.2). Catalysed by CTP synthase: AEQU_1439. Alternatively: ATP + UTP + L-Glutamine + H2O <=> ADP + Orthophosphate + CTP + L-Glutamate (R00573, EC 6.3.4.2). Catalysed by CTP synthase: AEQU_1439.
4) CTP <=> CDP. ATP + CDP <=> ADP + CTP (R00570, EC 2.7.4.6). Catalysed by nucleoside-diphosphate kinase: AEQU_0875.

## Adenine ribonucleotide biosynthesis, IMP => ADP,ATP (module M00049, complete in this genome)
1) IMP => N6-(1,2-Dicarboxyethyl)-AMP. GTP + IMP + L-Aspartate <=> GDP + Orthophosphate + N6-(1,2-Dicarboxyethyl)-AMP (R01135, EC 6.3.4.4). Catalysed by adenylosuccinate synthase: AEQU_0023.
2) N6-(1,2-Dicarboxyethyl)-AMP => AMP. N6-(1,2-Dicarboxyethyl)-AMP <=> Fumarate + AMP (R01083, EC 4.3.2.2). Catalysed by adenylosuccinate lyase: AEQU_2016.
3) AMP <=> ADP. ATP + AMP <=> 2 ADP (R00127, EC 2.7.4.3). Catalysed by adenylate kinase: AEQU_1462.
4) ADP <=> ATP. ATP + NDP <=> ADP + Nucleoside triphosphate (R00331, EC 2.7.4.6). Catalysed by nucleoside-diphosphate kinase: AEQU_0875.

## Pyrimidine deoxyribonucleotide biosynthesis, UDP => dTTP (module M00938, partly present)
1) UDP <=> dUDP. Reaction R02018. No gene is listed for this step.
2) dUDP <=> dUTP. ATP + dUDP <=> ADP + dUTP (R02331, EC 2.7.4.6). Catalysed by nucleoside-diphosphate kinase: AEQU_0875.
3) dUTP => dUMP. dUTP + H2O <=> dUMP + Diphosphate (R02100, EC 3.6.1.23). Catalysed by dUTP diphosphatase: AEQU_1050.
4) dUMP => dTMP. 5,10-Methylenetetrahydrofolate + dUMP + NADPH + H+ <=> Tetrahydrofolate + dTMP + NADP+ (R06613, EC 2.1.1.148). Catalysed by thymidylate synthase (FAD): AEQU_1380.
5) dTMP => dTDP. ATP + dTMP <=> ADP + dTDP (R02094, EC 2.7.4.9). Catalysed by dTMP kinase: AEQU_1363.
6) dTDP <=> dTTP. ATP + dTDP <=> ADP + dTTP (R02093, EC 2.7.4.6). Catalysed by nucleoside-diphosphate kinase: AEQU_0875.

## Deoxyribonucleotide biosynthesis, ADP/GDP/CDP/UDP => dATP/dGTP/dCTP/dUTP (module M00053, partly present)
1) ADP => dADP. Reaction R02017. No gene is listed for this step.
2) dADP <=> dATP. ATP + dADP <=> ADP + dATP (R01137, EC 2.7.4.6). Catalysed by nucleoside-diphosphate kinase: AEQU_0875.
3) New starting compound: GDP => dGDP. Reaction R02019. No gene is listed for this step.
4) dGDP <=> dGTP. ATP + dGDP <=> ADP + dGTP (R01857, EC 2.7.4.6). Catalysed by nucleoside-diphosphate kinase: AEQU_0875.
5) New starting compound: CDP => dCDP. Reaction R02024. No gene is listed for this step.
6) dCDP <=> dCTP. ATP + dCDP <=> ADP + dCTP (R02326, EC 2.7.4.6). Catalysed by nucleoside-diphosphate kinase: AEQU_0875.
7) New starting compound: UDP <=> dUDP. Reaction R02018. No gene is listed for this step.
8) dUDP <=> dUTP. Reaction R02331 (AEQU_0875), as in step 2 of module M00938.

## Further reactions
* Adenosine => Inosine. Adenosine + H2O <=> Inosine + Ammonia (R01560, EC 3.5.4.4). Catalysed by purine-nucleoside/S-methyl-5'-thioadenosine phosphorylase / adenosine deaminase: AEQU_1417.
* Inosine <=> Hypoxanthine. Inosine + Orthophosphate <=> Hypoxanthine + alpha-D-Ribose 1-phosphate (R01863, EC 2.4.2.1). Catalysed by purine-nucleoside phosphorylase: AEQU_1134; purine-nucleoside/S-methyl-5'-thioadenosine phosphorylase / adenosine deaminase: AEQU_1417.
* Guanosine <=> Guanine. Guanosine + Orthophosphate <=> Guanine + alpha-D-Ribose 1-phosphate (R02147, EC 2.4.2.1). Catalysed by purine-nucleoside phosphorylase: AEQU_1134; purine-nucleoside/S-methyl-5'-thioadenosine phosphorylase / adenosine deaminase: AEQU_1417.
* Adenine <=> AMP. AMP + Diphosphate <=> Adenine + 5-Phospho-alpha-D-ribose 1-diphosphate (R00190, EC 2.4.2.7). Catalysed by adenine phosphoribosyltransferase: AEQU_1723.
* Adenine => Hypoxanthine. Adenine + H2O <=> Hypoxanthine + Ammonia (R01244, EC 3.5.4.2). Catalysed by adenine deaminase: AEQU_1659.
* Hypoxanthine => IMP. IMP + Diphosphate <=> Hypoxanthine + 5-Phospho-alpha-D-ribose 1-diphosphate (R01132, EC 2.4.2.8). Catalysed by hypoxanthine phosphoribosyltransferase: AEQU_1629.
* dGTP => Deoxyguanosine. dGTP + H2O <=> Deoxyguanosine + Triphosphate (R01856, EC 3.1.5.1). Catalysed by dGTPase: AEQU_1124, AEQU_1719.
* Deoxyguanosine <=> Guanine. Deoxyguanosine + Orthophosphate <=> Guanine + 2-Deoxy-D-ribose 1-phosphate (R01969, EC 2.4.2.1). Catalysed by purine-nucleoside phosphorylase: AEQU_1134.
* Guanine => GMP. GMP + Diphosphate <=> Guanine + 5-Phospho-alpha-D-ribose 1-diphosphate (R01229, EC 2.4.2.22, 2.4.2.8). Catalysed by hypoxanthine phosphoribosyltransferase: AEQU_1629; xanthine phosphoribosyltransferase: AEQU_1579.
* dGMP <=> dGDP. ATP + dGMP <=> ADP + dGDP (R02090, EC 2.7.4.8). Catalysed by guanylate kinase: AEQU_1095.
* Uracil => UMP. UMP + Diphosphate <=> Uracil + 5-Phospho-alpha-D-ribose 1-diphosphate (R00966, EC 2.4.2.9). Catalysed by uracil phosphoribosyltransferase: AEQU_0736; pyrimidine operon attenuation protein / uracil phosphoribosyltransferase: AEQU_1108.
* CMP <=> CDP. ATP + CMP <=> ADP + CDP (R00512, EC 2.7.4.25). Catalysed by CMP/dCMP kinase: AEQU_0816.
* dCMP => dUMP. dCMP + H2O <=> dUMP + Ammonia (R01663, EC 3.5.4.12). Catalysed by dCMP deaminase: AEQU_0737.
* dUMP => dUDP. ATP + dUMP <=> ADP + dUDP (R02098, EC 2.7.4.9). Catalysed by dTMP kinase: AEQU_1363.
* dCMP <=> dCDP. ATP + dCMP <=> ADP + dCDP (R01665, EC 2.7.4.25). Catalysed by CMP/dCMP kinase: AEQU_0816.
* dTTP => dTMP. dTTP + H2O <=> dTMP + Diphosphate (R11323, EC 3.6.1.-). Catalysed by nucleoside triphosphate pyrophosphatase: AEQU_1630.
* Adenosine <=> Adenine. Adenosine + Orthophosphate <=> Adenine + alpha-D-Ribose 1-phosphate (R01561, EC 2.4.2.1). Catalysed by purine-nucleoside phosphorylase: AEQU_1134; purine-nucleoside/S-methyl-5'-thioadenosine phosphorylase / adenosine deaminase: AEQU_1417.
* Xanthine => Xanthosine 5'-phosphate. Xanthosine 5'-phosphate + Diphosphate <=> Xanthine + 5-Phospho-alpha-D-ribose 1-diphosphate (R02142, EC 2.4.2.22, 2.4.2.8). Catalysed by hypoxanthine phosphoribosyltransferase: AEQU_1629; xanthine phosphoribosyltransferase: AEQU_1579.
* Xanthosine <=> Xanthine. Xanthosine + Orthophosphate <=> Xanthine + alpha-D-Ribose 1-phosphate (R02297, EC 2.4.2.1). Catalysed by purine-nucleoside phosphorylase: AEQU_1134.
* ATP => dATP. ATP + Formate <=> dATP + CO2 + H2O (R11634, EC 1.1.98.6). Catalysed by ribonucleoside-triphosphate reductase (formate): AEQU_2212.
* GTP => dGTP. GTP + Formate <=> dGTP + CO2 + H2O (R11633, EC 1.1.98.6). Catalysed by ribonucleoside-triphosphate reductase (formate): AEQU_2212.
* UTP => UMP. UTP + H2O <=> UMP + Diphosphate (R00662, EC 3.6.1.-). Catalysed by nucleoside triphosphate pyrophosphatase: AEQU_1630.
* UTP => dUTP. UTP + Formate <=> dUTP + CO2 + H2O (R11635, EC 1.1.98.6). Catalysed by ribonucleoside-triphosphate reductase (formate): AEQU_2212.
* CTP => CMP. CTP + H2O <=> CMP + Diphosphate (R00515, EC 3.6.1.-). Catalysed by nucleoside triphosphate pyrophosphatase: AEQU_1630.
* CTP => dCTP. CTP + Formate <=> dCTP + CO2 + H2O (R11636, EC 1.1.98.6). Catalysed by ribonucleoside-triphosphate reductase (formate): AEQU_2212.
* XTP => Xanthosine 5'-phosphate. XTP + H2O <=> Xanthosine 5'-phosphate + Diphosphate (R02720, EC 3.6.1.66). Catalysed by XTP/dITP diphosphohydrolase: AEQU_1345.
* dIDP <=> dITP. ATP + dIDP <=> ADP + dITP (R03530, EC 2.7.4.6). Catalysed by nucleoside-diphosphate kinase: AEQU_0875.
* dITP => 2'-Deoxyinosine 5'-phosphate. dITP + H2O <=> 2'-Deoxyinosine 5'-phosphate + Diphosphate (R03531, EC 3.6.1.66). Catalysed by XTP/dITP diphosphohydrolase: AEQU_1345.
* Deoxyinosine <=> Hypoxanthine. Deoxyinosine + Orthophosphate <=> Hypoxanthine + 2-Deoxy-D-ribose 1-phosphate (R02748, EC 2.4.2.1). Catalysed by purine-nucleoside phosphorylase: AEQU_1134.
* IDP <=> ITP. ATP + IDP <=> ADP + ITP (R00722, EC 2.7.4.6). Catalysed by nucleoside-diphosphate kinase: AEQU_0875.
* dAMP <=> dADP. ATP + dAMP <=> ADP + dADP (R01547, EC 2.7.4.3). Catalysed by adenylate kinase: AEQU_1462.
* Deoxyadenosine <=> Adenine. Deoxyadenosine + Orthophosphate <=> Adenine + 2-Deoxy-D-ribose 1-phosphate (R02557, EC 2.4.2.1). Catalysed by purine-nucleoside phosphorylase: AEQU_1134.

## Modules complete in this genome
* Adenine ribonucleotide biosynthesis, IMP => ADP,ATP (M00049)
* Guanine ribonucleotide biosynthesis, IMP => GDP,GTP (M00050)
* Pyrimidine ribonucleotide biosynthesis, UMP => UDP/UTP,CDP/CTP (M00052)
